CG (cumbof/muODE): parathion degradation
Organism: an organism or community that the file does not name
3 reactions and 1 gene.

- H2O + DNTP <-> H+ + PNP + DETP in the cytosol. rxn03721 (EC 3.1.8.1), encoded by CP102272_1_4687. KEGG R05421; MetaNetX MNXR109569.
- H2O + Paraoxon <-> H+ + PNP + Diethylphosphoric acid in the cytosol. rxn03837 (EC 3.1.8.1), encoded by CP102272_1_4687. KEGG R05548; MetaNetX MNXR109675.
- H2O + Aryl dialkyl phosphate <-> H+ + Phenol + Dialkyl phosphate in the cytosol. rxn11584 (EC 3.1.8.1), encoded by CP102272_1_4687. KEGG R03979; MetaNetX MNXR108565.